Cofactor and Prosthetic Group Biosynthesis, Porphyrin and Chlorophyll Metabolism in Pseudomonas putida KT2440
Subsystem of lb-wt_exponential_phaseContext_Model (extrevaro/e-merlin), a genome-scale metabolic model of Pseudomonas putida KT2440. It holds 3 reactions and 3 genes.
The model file names no subsystems; reactions are grouped by the subsystem or pathway that their identifiers have in BiGG, VMH, KEGG or MetaCyc, so a group may be only a fragment of its pathway.

1. Hydrogenobyrinic acid a c diamide synthase  glutamine hydrolysing
   2 ATP C10H12N5O13P3 + 2 L-Glutamine + H2O + Hydrogenobyrinate -> 2 ADP C10H12N5O10P2 + 2 L-Glutamate + 2 H+ + Hydrogenobyrinate a,c diamide + Diphosphate  (cytosol)
   Genes: PP_1673

2. Cobalamin biosynthesis
   Reduced FMN + H2O + O2 -> 1,2-Dioxopropanoic acid + D-Erythrose 4-phosphate + 5,6-Dimethylbenzimidazole + Urea CH4N2O  (cytosol)
   Genes: PP_1674

3. Precorrin 3A + Oxygen <=> Precorrin 3B (NAD)
   2 H+ + O2 + NADH + Precorrin 3 A -> H2O + NAD+ + Precorrin 3B  (cytosol)
   Genes: PP_4829

Genes: PP_1673, PP_1674, PP_4829